Cardiolipin Biosynthesis CL(8:0/18:0/i-21:0/24:0) (SMP0696750)

Organism: Rattus norvegicus
Category: Metabolite Pathway / Metabolic
Propagated by homology from SMP0239557

Description
Cardiolipin (CL) is an important component of the inner mitochondrial membrane where it constitutes about 20% of the total lipid composition. It is essential for the optimal function of numerous enzymes that are involved in mitochondrial energy metabolism (Wikipedia). Cardiolipin biosynthesis occurs mainly in the mitochondria, but there also exists an alternative synthesis route for CDP-diacylglycerol that takes place in the endoplasmic reticulum. This second route may supplement this pathway. All membrane-localized enzymes are coloured dark green in the image. First, dihydroxyacetone phosphate (or glycerone phosphate) from glycolysis is used by the cytosolic enzyme glycerol-3-phosphate dehydrogenase [NAD(+)] to synthesize sn-glycerol 3-phosphate. Second, the mitochondrial outer membrane enzyme glycerol-3-phosphate acyltransferase esterifies an acyl-group to the sn-1 position of sn-glycerol 3-phosphate to form 1-acyl-sn-glycerol 3-phosphate (lysophosphatidic acid or LPA). Third, the enzyme 1-acyl-sn-glycerol-3-phosphate acyltransferase converts LPA into phosphatidic acid (PA or 1,2-diacyl-sn-glycerol 3-phosphate) by esterifying an acyl-group to the sn-2 position of the glycerol backbone. PA is then transferred to the inner mitochondrial membrane to continue cardiolipin synthesis. Fourth, magnesium-dependent phosphatidate cytidylyltransferase catalyzes the conversion of PA into CDP-diacylglycerol. Fifth, CDP-diacylglycerol--glycerol-3-phosphate 3-phosphatidyltransferase synthesizes phosphatidylglycerophosphate (PGP). Sixth, phosphatidylglycerophosphatase and protein-tyrosine phosphatase dephosphorylates PGP to form phosphatidylglycerol (PG). Last, cardiolipin synthase catalyzes the synthesis of cardiolipin by transferring a phosphatidyl group from a second CDP-diacylglycerol to PG. It requires a divalent metal cation cofactor.

References
PMID 15057822, PMID 22673903, PMID 15489334, PMID 15632090